Cardiolipin Biosynthesis CL(i-12:0/i-22:0/i-18:0/i-16:0) (SMP0054519, PW055427)

Organism: Homo sapiens
Category: Disease

Reactions and transport
1. NADH + Dihydroxyacetone phosphate + Hydrogen Ion => NAD + Glycerol 3-phosphate; enzyme: Glycerol-3-phosphate dehydrogenase [NAD(+)], cytoplasmic (GPD1)
2. Isododecanoyl-CoA + Glycerol 3-phosphate => Coenzyme A + LPA(i-12:0/0:0); enzyme: Glycerol-3-phosphate acyltransferase 1, mitochondrial (GPAM)
3. LPA(i-12:0/0:0) + Isodocosanoyl-CoA => Coenzyme A + PA(i-12:0/i-22:0); enzyme: 1-acyl-sn-glycerol-3-phosphate acyltransferase epsilon (AGPAT5)
4. PA(i-12:0/i-22:0) + Cytidine triphosphate => CDP-DG(i-12:0/i-22:0) + Pyrophosphate; enzyme: Phosphatidate cytidylyltransferase 2 (CDS2); EC 2.7.7.41
5. CDP-DG(i-12:0/i-22:0) + Glycerol 3-phosphate => Cytidine monophosphate + PGP(i-12:0/i-22:0); enzyme: CDP-diacylglycerol--glycerol-3-phosphate 3-phosphatidyltransferase, mitochondrial (PGS1); EC 2.7.8.5
6. Water + PGP(i-12:0/i-22:0) => PG(i-12:0/i-22:0) + Phosphate; enzyme: Phosphatidylglycerophosphatase and protein-tyrosine phosphatase 1 (PTPMT1)
7. PG(i-12:0/i-22:0) + CDP-DG(i-18:0/i-16:0) => Cytidine monophosphate + CL(i-12:0/i-22:0/i-18:0/i-16:0); enzyme: Cardiolipin synthase (CRLS1)

Linked pathways
Glycolysis via Dihydroxyacetone phosphate

Proteins
Phosphatidate cytidylyltransferase 2 (CDS2, O95674); Cardiolipin synthase (CRLS1, Q9UJA2); CDP-diacylglycerol--glycerol-3-phosphate 3-phosphatidyltransferase, mitochondrial (PGS1, Q32NB8); Glycerol-3-phosphate acyltransferase 1, mitochondrial (GPAM, Q9HCL2); Glycerol-3-phosphate dehydrogenase [NAD(+)], cytoplasmic (GPD1, P21695); Phosphatidylglycerophosphatase and protein-tyrosine phosphatase 1 (PTPMT1, Q8WUK0); 1-acyl-sn-glycerol-3-phosphate acyltransferase epsilon (AGPAT5, Q9NUQ2)

Metabolites
CDP-DG(i-12:0/i-22:0); CDP-DG(i-18:0/i-16:0); CL(i-12:0/i-22:0/i-18:0/i-16:0); Coenzyme A; Cytidine monophosphate; Cytidine triphosphate; Dihydroxyacetone phosphate; Glycerol 3-phosphate; Hydrogen Ion; Isodocosanoyl-CoA; Isododecanoyl-CoA; LPA(i-12:0/0:0); NAD; NADH; PA(i-12:0/i-22:0); PG(i-12:0/i-22:0); PGP(i-12:0/i-22:0); Phosphate; Pyrophosphate; Water

Description
Cardiolipin (CL) is an important component of the inner mitochondrial membrane where it constitutes about 20% of the total lipid composition. It is essential for the optimal function of numerous enzymes that are involved in mitochondrial energy metabolism. (Wikipedia) Cardiolipin biosynthesis occurs mainly in the mitochondria, but there also exists an alternative synthesis route for CDP-diacylglycerol that takes place in the endoplasmic reticulum. This second route may supplement this pathway. All membrane-localized enzymes are coloured dark green in the image. First, dihydroxyacetone phosphate (or glycerone phosphate) from glycolysis is used by the cytosolic enzyme glycerol-3-phosphate dehydrogenase [NAD(+)] to synthesize sn-glycerol 3-phosphate. Second, the mitochondrial outer membrane enzyme glycerol-3-phosphate acyltransferase esterifies an acyl-group to the sn-1 position of sn-glycerol 3-phosphate to form 1-acyl-sn-glycerol 3-phosphate (lysophosphatidic acid or LPA). Third, the enzyme 1-acyl-sn-glycerol-3-phosphate acyltransferase converts LPA into phosphatidic acid (PA or 1,2-diacyl-sn-glycerol 3-phosphate) by esterifying an acyl-group to the sn-2 position of the glycerol backbone. PA is then transferred to the inner mitochondrial membrane to continue cardiolipin synthesis. Fourth, magnesium-dependent phosphatidate cytidylyltransferase catalyzes the conversion of PA into CDP-diacylglycerol. Fifth, CDP-diacylglycerol--glycerol-3-phosphate 3-phosphatidyltransferase synthesizes phosphatidylglycerophosphate (PGP). Sixth, phosphatidylglycerophosphatase and protein-tyrosine phosphatase dephosphorylates PGP to form phosphatidylglycerol (PG). Last, cardiolipin synthase catalyzes the synthesis of cardiolipin by transferring a phosphatidyl group from a second CDP-diacylglycerol to PG. It requires a divalent metal cation cofactor. Newly synthesized cardiolipins undergo remodeling, a process carried out by the enzyme tafazzin. A mutated tafazzin gene disrupts this post-synthetic remodeling and causes Barth syndrome (BTHS), an X-linked human disease (PMID: 16973164). BTHS patients seem to lack acyl specificity and consequently, many potential cardiolipin species can exist (PMID: 16226238).

References
PMID 16678169, PMID 21173190, PMID 22409430, PMID 18238778, PMID 16460752, PMID 24549054, PMID 7772607, PMID 14702039, PMID 17974005